modelSCE_Glucoseoxidase (edkerk/pcSecYeastSpecies): Reactions with no subsystem (part 56 of 128)
Organism: Saccharomyces cerevisiae S288C
21269 reactions and 874 genes.

- YPL010W_misf → YPL010W_misf_G1 in the endoplasmic reticulum. YPL010W_ERAD2B, no gene assigned.
- YPL010W_misf_G1 → YPL010W_misf_G2 in the endoplasmic reticulum. YPL010W_ER no real function3, no gene assigned.
- YPL010W_misf_G2 → YPL010W_misf_G3 in the endoplasmic reticulum. YPL010W_ER no real function4, no gene assigned.
- YPL010W_misf_G3 → YPL010W_misf_G4 in the endoplasmic reticulum. YPL010W_GPImisfoldII, no gene assigned.
- YPL010W_misf_G4 → YPL010W_misf_G5 in the endoplasmic reticulum. YPL010W_Survaliancecplx formation of misfoled protein_Yos9p_Hrd3p_Hrd1p_Usa1p_Der1p, no gene assigned.
- YPL010W_misf → YPL010W_misf2 in the endoplasmic reticulum. YPL010W_cycle_accumulation, no gene assigned.
- 50 H2O + 50 ATP + YPL010W_misf2 → 50 H+ + 50 phosphate + 50 ADP + YPL010W_misfolding_acc in the endoplasmic reticulum. YPL010W cycle accumulation sec acc kar2p complex, no gene assigned.
- YPL010W_misf_G6 → YPL010W_misfolding in the cytoplasm. YPL010W ERAD sec Dsk2p Rad23p Uba1p complex, no gene assigned.
- YPL010W_misfolding → YPL010W_subunit in the cytoplasm. YPL010W_degradation_misfolding_c, no gene assigned.
- 245 H2O + 245 ATP + YPL010W_subunit → 245 H+ + 245 phosphate + 15 L-glutamate + 5 L-methionine + 10 L-alanine + 15 L-glutamine + 245 ADP + 13 L-aspartate + 10 L-glycine + 6 L-arginine + 8 L-asparagine + 13 L-serine + 4 L-histidine + 15 L-isoleucine + 5 L-proline + 7 L-threonine + L-tryptophan + 9 L-tyrosine + 24 L-leucine + 14 L-lysine + 7 L-phenylalanine + 9 L-valine in the cytoplasm. r_YPL010W_subunit_degradation, no gene assigned.
- H2O + GTP + YPL010W → H+ + phosphate + GDP + YPL010W_COP_coated in the endoplasmic reticulum. YPL010W_s_COPII_normal_ERGL1A_sec_Sec12p_Sar1p_Sec23p_Sec24p_Erv29p_Bet1p_Bos1p_complex Pre budding complex forming for soluble proteins, no gene assigned.
- YPL010W → YPL010W_mature in the Golgi. YPL010W Mature, no gene assigned.
- YPL010W_mature → YPL010W_folding in the Golgi. YPL010W mature transportFromGolgiToOthercompartment, no gene assigned.
- 10 H2O + 10 ATP + YPL050C → 10 H+ + 10 phosphate + 10 ADP + YPL050C_misf in the endoplasmic reticulum. YPL050C ERAD misfold sec Kar2p complex, no gene assigned.
- YPL050C_misf → YPL050C_misf_G1 in the endoplasmic reticulum. YPL050C_ERAD2B, no gene assigned.
- YPL050C_misf_G1 → YPL050C_misf_G2 in the endoplasmic reticulum. YPL050C_ER no real function3, no gene assigned.
- YPL050C_misf_G2 → YPL050C_misf_G3 in the endoplasmic reticulum. YPL050C_ER no real function4, no gene assigned.
- YPL050C_misf_G3 → YPL050C_misf_G4 in the endoplasmic reticulum. YPL050C_GPImisfoldII, no gene assigned.
- YPL050C_misf_G4 → YPL050C_misf_G5 in the endoplasmic reticulum. YPL050C sec Cue1p Ubc6p Ubc7p Hrd1p Hrd3p Der1p complex, no gene assigned.
- YPL050C_misf_G4 → YPL050C_misf_G5 in the endoplasmic reticulum. YPL050C_ERADM2_sec_Cue1p_Ubc6p_Ubc7p_Doa10p_complex, no gene assigned.
- YPL050C_misf → YPL050C_misf2 in the endoplasmic reticulum. YPL050C_cycle_accumulation, no gene assigned.
- 100 H2O + 100 ATP + YPL050C_misf2 → 100 H+ + 100 phosphate + 100 ADP + YPL050C_misfolding_acc in the endoplasmic reticulum. YPL050C cycle accumulation sec acc kar2p complex, no gene assigned.
- YPL050C_misf_G6 → YPL050C_misfolding in the cytoplasm. YPL050C ERAD sec Dsk2p Rad23p Uba1p complex, no gene assigned.
- YPL050C_misfolding → YPL050C_subunit in the cytoplasm. YPL050C_degradation_misfolding_c, no gene assigned.
- 486 H2O + 486 ATP + YPL050C_subunit → 486 H+ + 486 phosphate + 29 L-glutamate + 11 L-methionine + 27 L-alanine + 18 L-glutamine + 486 ADP + 21 L-aspartate + 19 L-glycine + 14 L-arginine + 19 L-asparagine + 16 L-serine + L-cysteine + 16 L-histidine + 28 L-isoleucine + 16 L-proline + 19 L-threonine + 6 L-tryptophan + 18 L-tyrosine + 36 L-leucine + 28 L-lysine + 20 L-phenylalanine + 13 L-valine in the cytoplasm. r_YPL050C_subunit_degradation, no gene assigned.
- H2O + GTP + YPL050C → H+ + phosphate + GDP + YPL050C_COP_coated in the endoplasmic reticulum. YPL050C_COPII_TransM_ERGL1B_sec_Sec12p_Sar1p_Sec23p_Sec24p_Bet1p_Bos1p_complex Pre budding complex forming for soluble proteins, no gene assigned.
- YPL050C → YPL050C_mature in the Golgi. YPL050C Mature, no gene assigned.
- 55 H2O + 55 ATP + YPL085W → 55 H+ + 55 phosphate + 55 ADP + YPL085W_misf in the endoplasmic reticulum. YPL085W ERAD misfold sec Kar2p complex, no gene assigned.
- YPL085W_misf → YPL085W_misf_G1 in the endoplasmic reticulum. YPL085W_ERAD2B, no gene assigned.
- YPL085W_misf_G1 → YPL085W_misf_G2 in the endoplasmic reticulum. YPL085W_ER no real function3, no gene assigned.
- YPL085W_misf_G2 → YPL085W_misf_G3 in the endoplasmic reticulum. YPL085W_ER no real function4, no gene assigned.
- YPL085W_misf_G3 → YPL085W_misf_G4 in the endoplasmic reticulum. YPL085W_GPImisfoldII, no gene assigned.
- YPL085W_misf_G4 → YPL085W_misf_G5 in the endoplasmic reticulum. YPL085W_Survaliancecplx formation of misfoled protein_Yos9p_Hrd3p_Hrd1p_Usa1p_Der1p, no gene assigned.
- YPL085W_misf → YPL085W_misf2 in the endoplasmic reticulum. YPL085W_cycle_accumulation, no gene assigned.
- 550 H2O + 550 ATP + YPL085W_misf2 → 550 H+ + 550 phosphate + 550 ADP + YPL085W_misfolding_acc in the endoplasmic reticulum. YPL085W cycle accumulation sec acc kar2p complex, no gene assigned.
- YPL085W_misf_G6 → YPL085W_misfolding in the cytoplasm. YPL085W ERAD sec Dsk2p Rad23p Uba1p complex, no gene assigned.
- YPL085W_misfolding → YPL085W_subunit in the cytoplasm. YPL085W_degradation_misfolding_c, no gene assigned.
- 2853 H2O + 2853 ATP + YPL085W_subunit → 2853 H+ + 2853 phosphate + 158 L-glutamate + 35 L-methionine + 141 L-alanine + 113 L-glutamine + 2853 ADP + 135 L-aspartate + 95 L-glycine + 58 L-arginine + 168 L-asparagine + 249 L-serine + 3 L-cysteine + 48 L-histidine + 116 L-isoleucine + 175 L-proline + 141 L-threonine + 16 L-tryptophan + 54 L-tyrosine + 155 L-leucine + 162 L-lysine + 59 L-phenylalanine + 115 L-valine in the cytoplasm. r_YPL085W_subunit_degradation, no gene assigned.
- H2O + GTP + YPL085W → H+ + phosphate + GDP + YPL085W_COP_coated in the endoplasmic reticulum. YPL085W_s_COPII_normal_ERGL1A_sec_Sec12p_Sar1p_Sec23p_Sec24p_Erv29p_Bet1p_Bos1p_complex Pre budding complex forming for soluble proteins, no gene assigned.
- YPL085W → YPL085W_mature in the Golgi. YPL085W Mature, no gene assigned.
- 7 H2O + 7 ATP + YPL094C → 7 H+ + 7 phosphate + 7 ADP + YPL094C_misf in the endoplasmic reticulum. YPL094C ERAD misfold sec Kar2p complex, no gene assigned.
- YPL094C_misf → YPL094C_misf_G1 in the endoplasmic reticulum. YPL094C_ERAD2B, no gene assigned.
- YPL094C_misf_G1 → YPL094C_misf_G2 in the endoplasmic reticulum. YPL094C_ER no real function3, no gene assigned.
- YPL094C_misf_G2 → YPL094C_misf_G3 in the endoplasmic reticulum. YPL094C_ER no real function4, no gene assigned.
- YPL094C_misf_G3 → YPL094C_misf_G4 in the endoplasmic reticulum. YPL094C_GPImisfoldII, no gene assigned.
- YPL094C_misf_G4 → YPL094C_misf_G5 in the endoplasmic reticulum. YPL094C sec Cue1p Ubc6p Ubc7p Hrd1p Hrd3p Der1p complex, no gene assigned.
- YPL094C_misf_G4 → YPL094C_misf_G5 in the endoplasmic reticulum. YPL094C_ERADM2_sec_Cue1p_Ubc6p_Ubc7p_Doa10p_complex, no gene assigned.
- YPL094C_misf → YPL094C_misf2 in the endoplasmic reticulum. YPL094C_cycle_accumulation, no gene assigned.
- 70 H2O + 70 ATP + YPL094C_misf2 → 70 H+ + 70 phosphate + 70 ADP + YPL094C_misfolding_acc in the endoplasmic reticulum. YPL094C cycle accumulation sec acc kar2p complex, no gene assigned.
- YPL094C_misf_G6 → YPL094C_misfolding in the cytoplasm. YPL094C ERAD sec Dsk2p Rad23p Uba1p complex, no gene assigned.
- YPL094C_misfolding → YPL094C_subunit in the cytoplasm. YPL094C_degradation_misfolding_c, no gene assigned.
- 356 H2O + 356 ATP + YPL094C_subunit → 356 H+ + 356 phosphate + 16 L-glutamate + 6 L-methionine + 21 L-alanine + 12 L-glutamine + 356 ADP + 8 L-aspartate + 17 L-glycine + 14 L-arginine + 12 L-asparagine + 19 L-serine + 3 L-cysteine + 5 L-histidine + 19 L-isoleucine + 12 L-proline + 6 L-threonine + 3 L-tryptophan + 15 L-tyrosine + 26 L-leucine + 29 L-lysine + 15 L-phenylalanine + 17 L-valine in the cytoplasm. r_YPL094C_subunit_degradation, no gene assigned.
- H2O + GTP + YPL094C → H+ + phosphate + GDP + YPL094C_COP_coated in the endoplasmic reticulum. YPL094C_COPII_TransM_ERGL1B_sec_Sec12p_Sar1p_Sec23p_Sec24p_Bet1p_Bos1p_complex Pre budding complex forming for soluble proteins, no gene assigned.
- YPL094C → YPL094C_mature in the Golgi. YPL094C Mature, no gene assigned.
- 16 H2O + 16 ATP + YPL210C → 16 H+ + 16 phosphate + 16 ADP + YPL210C_misf in the endoplasmic reticulum. YPL210C ERAD misfold sec Kar2p complex, no gene assigned.
- YPL210C_misf → YPL210C_misf_G1 in the endoplasmic reticulum. YPL210C_ERAD2B, no gene assigned.
- YPL210C_misf_G1 → YPL210C_misf_G2 in the endoplasmic reticulum. YPL210C_ER no real function3, no gene assigned.
- YPL210C_misf_G2 → YPL210C_misf_G3 in the endoplasmic reticulum. YPL210C_ER no real function4, no gene assigned.
- YPL210C_misf_G3 → YPL210C_misf_G4 in the endoplasmic reticulum. YPL210C_GPImisfoldII, no gene assigned.
- YPL210C_misf_G4 → YPL210C_misf_G5 in the endoplasmic reticulum. YPL210C_Survaliancecplx formation of misfoled protein_Yos9p_Hrd3p_Hrd1p_Usa1p_Der1p, no gene assigned.
- YPL210C_misf → YPL210C_misf2 in the endoplasmic reticulum. YPL210C_cycle_accumulation, no gene assigned.
- 160 H2O + 160 ATP + YPL210C_misf2 → 160 H+ + 160 phosphate + 160 ADP + YPL210C_misfolding_acc in the endoplasmic reticulum. YPL210C cycle accumulation sec acc kar2p complex, no gene assigned.
- YPL210C_misf_G6 → YPL210C_misfolding in the cytoplasm. YPL210C ERAD sec Dsk2p Rad23p Uba1p complex, no gene assigned.
- YPL210C_misfolding → YPL210C_subunit in the cytoplasm. YPL210C_degradation_misfolding_c, no gene assigned.
- 804 H2O + 804 ATP + YPL210C_subunit → 804 H+ + 804 phosphate + 38 L-glutamate + 8 L-methionine + 28 L-alanine + 35 L-glutamine + 804 ADP + 35 L-aspartate + 27 L-glycine + 27 L-arginine + 37 L-asparagine + 48 L-serine + 7 L-cysteine + 11 L-histidine + 38 L-isoleucine + 14 L-proline + 28 L-threonine + 5 L-tryptophan + 20 L-tyrosine + 79 L-leucine + 75 L-lysine + 26 L-phenylalanine + 34 L-valine in the cytoplasm. r_YPL210C_subunit_degradation, no gene assigned.
- H2O + GTP + YPL210C → H+ + phosphate + GDP + YPL210C_COP_coated in the endoplasmic reticulum. YPL210C_s_COPII_normal_ERGL1A_sec_Sec12p_Sar1p_Sec23p_Sec24p_Erv29p_Bet1p_Bos1p_complex Pre budding complex forming for soluble proteins, no gene assigned.
- YPL210C → YPL210C_mature in the Golgi. YPL210C Mature, no gene assigned.
- YPL210C_mature → YPL210C_folding in the endoplasmic reticulum. YPL210C_mature_GLER3_final demand, no gene assigned.
- 5 H2O + 5 ATP + YPL218W → 5 H+ + 5 phosphate + 5 ADP + YPL218W_misf in the endoplasmic reticulum. YPL218W ERAD misfold sec Kar2p complex, no gene assigned.
- YPL218W_misf → YPL218W_misf_G1 in the endoplasmic reticulum. YPL218W_ERAD2B, no gene assigned.
- YPL218W_misf_G1 → YPL218W_misf_G2 in the endoplasmic reticulum. YPL218W_ER no real function3, no gene assigned.
- YPL218W_misf_G2 → YPL218W_misf_G3 in the endoplasmic reticulum. YPL218W_ER no real function4, no gene assigned.
- YPL218W_misf_G3 → YPL218W_misf_G4 in the endoplasmic reticulum. YPL218W_GPImisfoldII, no gene assigned.
- YPL218W_misf_G4 → YPL218W_misf_G5 in the endoplasmic reticulum. YPL218W_Survaliancecplx formation of misfoled protein_Yos9p_Hrd3p_Hrd1p_Usa1p_Der1p, no gene assigned.
- YPL218W_misf → YPL218W_misf2 in the endoplasmic reticulum. YPL218W_cycle_accumulation, no gene assigned.
- 50 H2O + 50 ATP + YPL218W_misf2 → 50 H+ + 50 phosphate + 50 ADP + YPL218W_misfolding_acc in the endoplasmic reticulum. YPL218W cycle accumulation sec acc kar2p complex, no gene assigned.
- YPL218W_misf_G6 → YPL218W_misfolding in the cytoplasm. YPL218W ERAD sec Dsk2p Rad23p Uba1p complex, no gene assigned.
- YPL218W_misfolding → YPL218W_subunit in the cytoplasm. YPL218W_degradation_misfolding_c, no gene assigned.
- 219 H2O + 219 ATP + YPL218W_subunit → 219 H+ + 219 phosphate + 12 L-glutamate + 4 L-methionine + 14 L-alanine + 6 L-glutamine + 219 ADP + 10 L-aspartate + 12 L-glycine + 9 L-arginine + 9 L-asparagine + 6 L-serine + L-cysteine + 4 L-histidine + 9 L-isoleucine + 7 L-proline + 9 L-threonine + 3 L-tryptophan + 3 L-tyrosine + 23 L-leucine + 8 L-lysine + 10 L-phenylalanine + 11 L-valine in the cytoplasm. r_YPL218W_subunit_degradation, no gene assigned.
- H2O + GTP + YPL218W → H+ + phosphate + GDP + YPL218W_COP_coated in the endoplasmic reticulum. YPL218W_s_COPII_normal_ERGL1A_sec_Sec12p_Sar1p_Sec23p_Sec24p_Erv29p_Bet1p_Bos1p_complex Pre budding complex forming for soluble proteins, no gene assigned.
- YPL218W → YPL218W_mature in the Golgi. YPL218W Mature, no gene assigned.
- YPL243W_peptide → YPL243W_folding in the nucleus. YPL243W folding into n, no gene assigned.
- YPL243W_folding → YPL243W_misfolding in the nucleus. YPL243W Misfolding, no gene assigned.
- YPL243W_misfolding → YPL243W_subunit in the nucleus. YPL243W Misfolding, no gene assigned.
- 21 H2O + 21 ATP + YPR029C → 21 H+ + 21 phosphate + 21 ADP + YPR029C_misf in the endoplasmic reticulum. YPR029C ERAD misfold sec Kar2p complex, no gene assigned.
- YPR029C_misf → YPR029C_misf_G1 in the endoplasmic reticulum. YPR029C_ERAD2B, no gene assigned.
- YPR029C_misf_G1 → YPR029C_misf_G2 in the endoplasmic reticulum. YPR029C_ER no real function3, no gene assigned.
- YPR029C_misf_G2 → YPR029C_misf_G3 in the endoplasmic reticulum. YPR029C_ER no real function4, no gene assigned.
- YPR029C_misf_G3 → YPR029C_misf_G4 in the endoplasmic reticulum. YPR029C_GPImisfoldII, no gene assigned.
- YPR029C_misf_G4 → YPR029C_misf_G5 in the endoplasmic reticulum. YPR029C_Survaliancecplx formation of misfoled protein_Yos9p_Hrd3p_Hrd1p_Usa1p_Der1p, no gene assigned.
- YPR029C_misf → YPR029C_misf2 in the endoplasmic reticulum. YPR029C_cycle_accumulation, no gene assigned.
- 210 H2O + 210 ATP + YPR029C_misf2 → 210 H+ + 210 phosphate + 210 ADP + YPR029C_misfolding_acc in the endoplasmic reticulum. YPR029C cycle accumulation sec acc kar2p complex, no gene assigned.
- YPR029C_misf_G6 → YPR029C_misfolding in the cytoplasm. YPR029C ERAD sec Dsk2p Rad23p Uba1p complex, no gene assigned.
- YPR029C_misfolding → YPR029C_subunit in the cytoplasm. YPR029C_degradation_misfolding_c, no gene assigned.
- 1081 H2O + 1081 ATP + YPR029C_subunit → 1081 H+ + 1081 phosphate + 50 L-glutamate + 9 L-methionine + 42 L-alanine + 29 L-glutamine + 1081 ADP + 64 L-aspartate + 33 L-glycine + 24 L-arginine + 58 L-asparagine + 75 L-serine + 9 L-cysteine + 15 L-histidine + 76 L-isoleucine + 18 L-proline + 44 L-threonine + 3 L-tryptophan + 24 L-tyrosine + 124 L-leucine + 67 L-lysine + 32 L-phenylalanine + 37 L-valine in the cytoplasm. r_YPR029C_subunit_degradation, no gene assigned.
- H2O + GTP + YPR029C → H+ + phosphate + GDP + YPR029C_COP_coated in the endoplasmic reticulum. YPR029C_s_COPII_normal_ERGL1A_sec_Sec12p_Sar1p_Sec23p_Sec24p_Erv29p_Bet1p_Bos1p_complex Pre budding complex forming for soluble proteins, no gene assigned.
- YPR029C → YPR029C_mature in the Golgi. YPR029C Mature, no gene assigned.
- YPR029C_mature → YPR029C_folding in the Golgi. YPR029C mature transportFromGolgiToOthercompartment, no gene assigned.
- 4.925 H2O + 4.925 ATP + YPR037C → 4.925 H+ + 4.925 phosphate + 4.925 ADP + YPR037C_Kar2ATPcplx in the endoplasmic reticulum. YPR037C_DSB_PDI_BIP_NEFS_complex Formation of folding complex with Kar2ATP and disulfide bond formation, no gene assigned.
- YPR037C_DSB_misf_G6 → YPR037C_misfolding in the cytoplasm. YPR037C DSB ERAD sec Dsk2p Rad23p Uba1p complex, no gene assigned.
- YPR037C_misfolding → YPR037C_subunit in the cytoplasm. YPR037C_degradation_misfolding_c, no gene assigned.
- 227 H2O + 227 ATP + YPR037C_subunit → 227 H+ + 227 phosphate + 17 L-glutamate + 5 L-methionine + 14 L-alanine + 4 L-glutamine + 227 ADP + 11 L-aspartate + 11 L-glycine + 6 L-arginine + 4 L-asparagine + 11 L-serine + 6 L-cysteine + 6 L-histidine + 10 L-isoleucine + 7 L-proline + 8 L-threonine + 3 L-tryptophan + 8 L-tyrosine + 14 L-leucine + 18 L-lysine + 6 L-phenylalanine + 7 L-valine in the cytoplasm. r_YPR037C_subunit_degradation, no gene assigned.
- YPR037C_DSB → YPR037C_DSB_mature in the Golgi. YPR037C_DSB Mature, no gene assigned.
- 11 H2O + 11 ATP + YPR173C → 11 H+ + 11 phosphate + 11 ADP + YPR173C_misf in the endoplasmic reticulum. YPR173C ERAD misfold sec Kar2p complex, no gene assigned.
- YPR173C_misf → YPR173C_misf_G1 in the endoplasmic reticulum. YPR173C_ERAD2B, no gene assigned.
- YPR173C_misf_G1 → YPR173C_misf_G2 in the endoplasmic reticulum. YPR173C_ER no real function3, no gene assigned.
- YPR173C_misf_G2 → YPR173C_misf_G3 in the endoplasmic reticulum. YPR173C_ER no real function4, no gene assigned.
- YPR173C_misf_G3 → YPR173C_misf_G4 in the endoplasmic reticulum. YPR173C_GPImisfoldII, no gene assigned.
- YPR173C_misf_G4 → YPR173C_misf_G5 in the endoplasmic reticulum. YPR173C_Survaliancecplx formation of misfoled protein_Yos9p_Hrd3p_Hrd1p_Usa1p_Der1p, no gene assigned.
- YPR173C_misf → YPR173C_misf2 in the endoplasmic reticulum. YPR173C_cycle_accumulation, no gene assigned.
- 110 H2O + 110 ATP + YPR173C_misf2 → 110 H+ + 110 phosphate + 110 ADP + YPR173C_misfolding_acc in the endoplasmic reticulum. YPR173C cycle accumulation sec acc kar2p complex, no gene assigned.
- YPR173C_misf_G6 → YPR173C_misfolding in the cytoplasm. YPR173C ERAD sec Dsk2p Rad23p Uba1p complex, no gene assigned.
- YPR173C_misfolding → YPR173C_subunit in the cytoplasm. YPR173C_degradation_misfolding_c, no gene assigned.
- 568 H2O + 568 ATP + YPR173C_subunit → 568 H+ + 568 phosphate + 40 L-glutamate + 10 L-methionine + 36 L-alanine + 13 L-glutamine + 568 ADP + 30 L-aspartate + 34 L-glycine + 19 L-arginine + 18 L-asparagine + 32 L-serine + 2 L-cysteine + 3 L-histidine + 23 L-isoleucine + 18 L-proline + 29 L-threonine + 4 L-tryptophan + 12 L-tyrosine + 41 L-leucine + 39 L-lysine + 14 L-phenylalanine + 21 L-valine in the cytoplasm. r_YPR173C_subunit_degradation, no gene assigned.
- H2O + GTP + YPR173C → H+ + phosphate + GDP + YPR173C_COP_coated in the endoplasmic reticulum. YPR173C_s_COPII_normal_ERGL1A_sec_Sec12p_Sar1p_Sec23p_Sec24p_Erv29p_Bet1p_Bos1p_complex Pre budding complex forming for soluble proteins, no gene assigned.
- YPR173C → YPR173C_mature in the Golgi. YPR173C Mature, no gene assigned.
- 32 H2O + 32 ATP + YAL007C_sp → 32 H+ + 32 phosphate + L-methionine + 4 L-alanine + 32 ADP + L-asparagine + 3 L-serine + 4 L-isoleucine + L-proline + L-threonine + 4 L-leucine + L-lysine + 2 L-phenylalanine + 3 L-valine in the cytoplasm. r_YAL007C_SP_degradation, no gene assigned.
- 28 H2O + 28 ATP + YAR002C_A_sp → 28 H+ + 28 phosphate + L-methionine + 3 L-alanine + 2 L-glutamine + 28 ADP + L-serine + 2 L-cysteine + L-proline + 2 L-threonine + 6 L-leucine + L-phenylalanine + 3 L-valine in the cytoplasm. r_YAR002C_A_SP_degradation, no gene assigned.
- 27 H2O + 27 ATP + YBR015C_sp → 27 H+ + 27 phosphate + L-methionine + 27 ADP + L-arginine + L-serine + L-cysteine + 2 L-isoleucine + 2 L-threonine + 6 L-leucine + 3 L-lysine + 3 L-phenylalanine + L-valine in the cytoplasm. r_YBR015C_SP_degradation, no gene assigned.
- 27 H2O + 27 ATP + YBR171W_sp → 27 H+ + 27 phosphate + 5 L-glutamate + L-methionine + 27 ADP + L-glycine + 3 L-asparagine + 2 L-serine + L-proline + 3 L-threonine + L-lysine + 4 L-phenylalanine in the cytoplasm. r_YBR171W_SP_degradation, no gene assigned.
- 27 H2O + 27 ATP + YBR201W_sp → 27 H+ + 27 phosphate + L-methionine + L-alanine + 27 ADP + 2 L-aspartate + L-glycine + L-arginine + L-asparagine + 3 L-isoleucine + L-proline + 2 L-threonine + L-tryptophan + 5 L-leucine + 2 L-valine in the cytoplasm. r_YBR201W_SP_degradation, no gene assigned.
- 27 H2O + 27 ATP + YCR017C_sp → 27 H+ + 27 phosphate + L-methionine + 3 L-alanine + 27 ADP + L-glycine + L-asparagine + L-serine + L-cysteine + L-histidine + 6 L-isoleucine + L-proline + L-threonine + L-leucine + L-lysine + 2 L-phenylalanine in the cytoplasm. r_YCR017C_SP_degradation, no gene assigned.
- 27 H2O + 27 ATP + YCR044C_sp → 27 H+ + 27 phosphate + L-methionine + L-alanine + 27 ADP + L-glycine + L-arginine + L-serine + 2 L-cysteine + L-histidine + L-proline + 2 L-threonine + 4 L-leucine + L-phenylalanine + 5 L-valine in the cytoplasm. r_YCR044C_SP_degradation, no gene assigned.
- 27 H2O + 27 ATP + YCR067C_sp → 27 H+ + 27 phosphate + L-methionine + 2 L-alanine + 27 ADP + L-aspartate + 3 L-glycine + 3 L-asparagine + 2 L-serine + 2 L-isoleucine + L-proline + 3 L-tyrosine + L-lysine + L-phenylalanine + L-valine in the cytoplasm. r_YCR067C_SP_degradation, no gene assigned.
- 189 H2O + 189 ATP + YDL092W_subunit → 189 H+ + 189 phosphate + 9 L-glutamate + 4 L-methionine + 7 L-alanine + 4 L-glutamine + 189 ADP + 7 L-aspartate + 8 L-glycine + 5 L-arginine + 8 L-asparagine + 17 L-serine + 2 L-cysteine + 4 L-histidine + 6 L-isoleucine + 5 L-proline + 9 L-threonine + L-tryptophan + 4 L-tyrosine + 9 L-leucine + 23 L-lysine + 6 L-phenylalanine + 9 L-valine in the cytoplasm. r_YDL092W_subunit_degradation, no gene assigned.
- 27 H2O + 27 ATP + YDL232W_sp → 27 H+ + 27 phosphate + L-glutamate + 3 L-methionine + L-alanine + L-glutamine + 27 ADP + L-aspartate + L-glycine + L-asparagine + 2 L-serine + 3 L-isoleucine + 2 L-threonine + 3 L-leucine + L-phenylalanine + L-valine in the cytoplasm. r_YDL232W_SP_degradation, no gene assigned.
- 27 H2O + 27 ATP + YDR057W_sp → 27 H+ + 27 phosphate + L-methionine + 4 L-alanine + L-glutamine + 27 ADP + L-glycine + 4 L-serine + 4 L-isoleucine + L-proline + L-tyrosine + 3 L-leucine + L-lysine in the cytoplasm. r_YDR057W_SP_degradation, no gene assigned.
- 27 H2O + 27 ATP + YDR245W_sp → 27 H+ + 27 phosphate + 2 L-glutamate + L-methionine + L-glutamine + 27 ADP + 2 L-aspartate + 2 L-asparagine + 4 L-serine + L-histidine + L-isoleucine + 2 L-proline + 2 L-tyrosine + 2 L-leucine + L-valine in the cytoplasm. r_YDR245W_SP_degradation, no gene assigned.
- 27 H2O + 27 ATP + YDR292C_sp → 27 H+ + 27 phosphate + L-methionine + L-alanine + 4 L-glutamine + 27 ADP + L-aspartate + L-glycine + L-asparagine + L-cysteine + L-proline + L-threonine + 2 L-tyrosine + 3 L-leucine + 2 L-phenylalanine + 2 L-valine in the cytoplasm. r_YDR292C_SP_degradation, no gene assigned.
- 28 H2O + 28 ATP + YDR331W_sp → 28 H+ + 28 phosphate + 2 L-methionine + 2 L-alanine + 28 ADP + L-glycine + L-arginine + L-serine + L-histidine + 2 L-isoleucine + 2 L-proline + L-tyrosine + 8 L-leucine + L-phenylalanine in the cytoplasm. r_YDR331W_SP_degradation, no gene assigned.
- 27 H2O + 27 ATP + YDR434W_sp → 27 H+ + 27 phosphate + L-methionine + 2 L-alanine + 27 ADP + L-glycine + L-arginine + 2 L-asparagine + L-serine + L-cysteine + L-isoleucine + L-tryptophan + L-tyrosine + 3 L-leucine + L-lysine + 3 L-phenylalanine + 2 L-valine in the cytoplasm. r_YDR434W_SP_degradation, no gene assigned.
- 26 H2O + 26 ATP + YEL002C_sp → 26 H+ + 26 phosphate + L-methionine + L-alanine + L-glutamine + 26 ADP + L-aspartate + L-glycine + L-arginine + L-asparagine + L-cysteine + 2 L-isoleucine + L-threonine + L-tryptophan + 2 L-leucine + 4 L-phenylalanine + 2 L-valine in the cytoplasm. r_YEL002C_SP_degradation, no gene assigned.
- 27 H2O + 27 ATP + YEL036C_sp → 27 H+ + 27 phosphate + L-methionine + L-alanine + 27 ADP + L-glycine + L-arginine + 3 L-asparagine + 2 L-serine + L-isoleucine + L-proline + 3 L-threonine + L-tyrosine + 2 L-leucine + 2 L-lysine + L-phenylalanine + L-valine in the cytoplasm. r_YEL036C_SP_degradation, no gene assigned.
- 27 H2O + 27 ATP + YER001W_sp → 27 H+ + 27 phosphate + L-methionine + L-alanine + L-glutamine + 27 ADP + 4 L-arginine + L-asparagine + 2 L-serine + L-cysteine + 3 L-isoleucine + L-proline + L-threonine + 4 L-leucine + L-phenylalanine in the cytoplasm. r_YER001W_SP_degradation, no gene assigned.
- 27 H2O + 27 ATP + YGL020C_sp → 27 H+ + 27 phosphate + L-methionine + 4 L-alanine + L-glutamine + 27 ADP + L-histidine + 2 L-isoleucine + 2 L-threonine + L-tryptophan + L-tyrosine + L-leucine + L-lysine + 3 L-phenylalanine + 3 L-valine in the cytoplasm. r_YGL020C_SP_degradation, no gene assigned.
- 26 H2O + 26 ATP + YGL200C_sp → 26 H+ + 26 phosphate + L-methionine + 5 L-alanine + 26 ADP + 3 L-serine + L-cysteine + L-isoleucine + L-threonine + L-leucine + L-lysine + 5 L-phenylalanine + L-valine in the cytoplasm. r_YGL200C_SP_degradation, no gene assigned.
- 27 H2O + 27 ATP + YGL226C_A_sp → 27 H+ + 27 phosphate + 2 L-glutamate + L-methionine + 2 L-glutamine + 27 ADP + 3 L-serine + 2 L-histidine + L-isoleucine + L-proline + L-threonine + 2 L-tyrosine + L-leucine + 2 L-lysine + 3 L-phenylalanine in the cytoplasm. r_YGL226C_A_SP_degradation, no gene assigned.
- 24 H2O + 24 ATP + YHR188C_sp → 24 H+ + 24 phosphate + 2 L-methionine + 2 L-alanine + 24 ADP + 2 L-glycine + L-isoleucine + 2 L-threonine + L-tyrosine + 6 L-leucine + 2 L-phenylalanine + L-valine in the cytoplasm. r_YHR188C_SP_degradation, no gene assigned.
- 26 H2O + 26 ATP + YHR204W_sp → 26 H+ + 26 phosphate + L-methionine + 2 L-alanine + 26 ADP + L-aspartate + 3 L-cysteine + 2 L-histidine + L-tryptophan + 7 L-leucine + 3 L-valine in the cytoplasm. r_YHR204W_SP_degradation, no gene assigned.
- 27 H2O + 27 ATP + YIL016W_sp → 27 H+ + 27 phosphate + L-glutamate + 2 L-methionine + L-alanine + 27 ADP + L-asparagine + 5 L-serine + 2 L-histidine + 3 L-threonine + L-tryptophan + L-tyrosine + L-leucine + 3 L-lysine in the cytoplasm. r_YIL016W_SP_degradation, no gene assigned.
- 27 H2O + 27 ATP + YIL039W_sp → 27 H+ + 27 phosphate + L-methionine + 4 L-alanine + 27 ADP + L-arginine + L-asparagine + L-cysteine + L-isoleucine + 2 L-threonine + L-tyrosine + 2 L-leucine + 2 L-lysine + 3 L-phenylalanine + 2 L-valine in the cytoplasm. r_YIL039W_SP_degradation, no gene assigned.
- 27 H2O + 27 ATP + YIR022W_sp → 27 H+ + 27 phosphate + L-glutamate + L-methionine + 2 L-alanine + L-glutamine + 27 ADP + L-arginine + 2 L-asparagine + L-serine + L-cysteine + L-tyrosine + 5 L-leucine + L-lysine + 3 L-phenylalanine + L-valine in the cytoplasm. r_YIR022W_SP_degradation, no gene assigned.
- 28 H2O + 28 ATP + YJL002C_sp → 28 H+ + 28 phosphate + L-methionine + L-alanine + L-glutamine + 28 ADP + L-glycine + L-arginine + L-asparagine + 3 L-serine + L-cysteine + L-isoleucine + 2 L-tryptophan + 2 L-leucine + 4 L-phenylalanine + 3 L-valine in the cytoplasm. r_YJL002C_SP_degradation, no gene assigned.
- 54 H2O + 54 ATP + YJL034W_sp → 54 H+ + 54 phosphate + L-methionine + 2 L-alanine + L-glutamine + 54 ADP + 2 L-glycine + 2 L-arginine + 3 L-asparagine + 5 L-serine + L-histidine + L-isoleucine + 2 L-proline + L-tyrosine + 9 L-leucine + L-lysine + 4 L-phenylalanine + 7 L-valine in the cytoplasm. r_YJL034W_SP_degradation, no gene assigned.
- 27 H2O + 27 ATP + YJL183W_sp → 27 H+ + 27 phosphate + L-methionine + L-alanine + L-glutamine + 27 ADP + 2 L-glycine + 2 L-arginine + 4 L-serine + L-isoleucine + L-proline + 2 L-threonine + L-tryptophan + L-tyrosine + 3 L-lysine + L-valine in the cytoplasm. r_YJL183W_SP_degradation, no gene assigned.
- 37 H2O + 37 ATP + YJL186W_sp → 37 H+ + 37 phosphate + L-methionine + L-alanine + L-glutamine + 37 ADP + 2 L-arginine + L-asparagine + 2 L-serine + L-cysteine + L-histidine + 4 L-isoleucine + 5 L-leucine + 3 L-lysine + 2 L-phenylalanine + 5 L-valine in the cytoplasm. r_YJL186W_SP_degradation, no gene assigned.
- 27 H2O + 27 ATP + YJR010C_A_sp → 27 H+ + 27 phosphate + L-glutamate + L-methionine + 3 L-glutamine + 27 ADP + 2 L-aspartate + L-arginine + 2 L-serine + 2 L-isoleucine + 2 L-proline + 2 L-leucine + L-lysine + 2 L-phenylalanine + 2 L-valine in the cytoplasm. r_YJR010C_A_SP_degradation, no gene assigned.
- 27 H2O + 27 ATP + YJR075W_sp → 27 H+ + 27 phosphate + 2 L-methionine + 4 L-alanine + 27 ADP + 3 L-arginine + 2 L-serine + 3 L-isoleucine + 2 L-threonine + L-leucine + 2 L-lysine + 2 L-phenylalanine in the cytoplasm. r_YJR075W_SP_degradation, no gene assigned.
- 26 H2O + 26 ATP + YKL073W_sp → 26 H+ + 26 phosphate + L-methionine + 3 L-alanine + 26 ADP + L-glycine + 2 L-arginine + L-asparagine + L-serine + L-isoleucine + L-threonine + 5 L-leucine + 2 L-phenylalanine + 2 L-valine in the cytoplasm. r_YKL073W_SP_degradation, no gene assigned.
- 217 H2O + 217 ATP + YKL122C_subunit → 217 H+ + 217 phosphate + 5 L-glutamate + 2 L-methionine + 10 L-alanine + 6 L-glutamine + 217 ADP + 6 L-aspartate + 7 L-glycine + 5 L-arginine + 16 L-asparagine + 19 L-serine + 2 L-histidine + 11 L-isoleucine + 8 L-proline + 13 L-threonine + 3 L-tyrosine + 9 L-leucine + 32 L-lysine + 4 L-phenylalanine + 10 L-valine in the cytoplasm. r_YKL122C_subunit_degradation, no gene assigned.
- 27 H2O + 27 ATP + YKL154W_sp → 27 H+ + 27 phosphate + L-methionine + 2 L-alanine + 27 ADP + L-glycine + L-asparagine + L-serine + L-cysteine + 5 L-isoleucine + 3 L-threonine + 5 L-leucine + L-valine in the cytoplasm. r_YKL154W_SP_degradation, no gene assigned.
- 27 H2O + 27 ATP + YLR066W_sp → 27 H+ + 27 phosphate + 2 L-methionine + L-alanine + 3 L-glutamine + 27 ADP + L-glycine + L-arginine + 2 L-asparagine + 3 L-serine + L-isoleucine + 4 L-phenylalanine + 3 L-valine in the cytoplasm. r_YLR066W_SP_degradation, no gene assigned.
- 27 H2O + 27 ATP + YLR088W_sp → 27 H+ + 27 phosphate + L-glutamate + 2 L-methionine + L-alanine + 27 ADP + L-aspartate + L-glycine + 3 L-arginine + L-histidine + 3 L-isoleucine + L-proline + 4 L-leucine + L-lysine + 2 L-valine in the cytoplasm. r_YLR088W_SP_degradation, no gene assigned.
- 26 H2O + 26 ATP + YLR207W_sp → 26 H+ + 26 phosphate + L-methionine + 2 L-alanine + 26 ADP + L-arginine + L-asparagine + 2 L-cysteine + 4 L-isoleucine + L-threonine + L-tyrosine + 5 L-leucine + 2 L-valine in the cytoplasm. r_YLR207W_SP_degradation, no gene assigned.
- 27 H2O + 27 ATP + YLR459W_sp → 27 H+ + 27 phosphate + L-methionine + 4 L-alanine + 27 ADP + L-aspartate + L-glycine + L-arginine + L-asparagine + 2 L-serine + L-cysteine + 2 L-isoleucine + L-threonine + 3 L-leucine + L-lysine + 2 L-valine in the cytoplasm. r_YLR459W_SP_degradation, no gene assigned.
- 26 H2O + 26 ATP + YML012W_sp → 26 H+ + 26 phosphate + L-methionine + L-alanine + 3 L-glutamine + 26 ADP + L-glycine + L-serine + L-isoleucine + 2 L-threonine + L-tryptophan + 5 L-leucine + 4 L-valine in the cytoplasm. r_YML012W_SP_degradation, no gene assigned.
- 31 H2O + 31 ATP + YML019W_sp → 31 H+ + 31 phosphate + L-methionine + 2 L-alanine + L-glutamine + 31 ADP + 2 L-serine + L-cysteine + L-histidine + 5 L-isoleucine + 2 L-threonine + 2 L-tryptophan + L-tyrosine + L-leucine + 3 L-lysine + 2 L-phenylalanine in the cytoplasm. r_YML019W_SP_degradation, no gene assigned.
- 27 H2O + 27 ATP + YML055W_sp → 27 H+ + 27 phosphate + 2 L-glutamate + L-methionine + 2 L-alanine + L-glutamine + 27 ADP + L-aspartate + 2 L-asparagine + 3 L-serine + 2 L-isoleucine + 2 L-proline + L-tyrosine + 2 L-leucine + L-lysine + L-valine in the cytoplasm. r_YML055W_SP_degradation, no gene assigned.
- 27 H2O + 27 ATP + YML115C_sp → 27 H+ + 27 phosphate + 3 L-methionine + L-alanine + 27 ADP + L-aspartate + 2 L-glycine + L-arginine + 3 L-asparagine + 2 L-serine + L-isoleucine + 2 L-leucine + 3 L-lysine + 2 L-phenylalanine in the cytoplasm. r_YML115C_SP_degradation, no gene assigned.
- 24 H2O + 24 ATP + YMR149W_sp → 24 H+ + 24 phosphate + L-methionine + 3 L-alanine + L-glutamine + 24 ADP + 2 L-serine + L-cysteine + L-isoleucine + L-threonine + 3 L-leucine + L-lysine + 3 L-phenylalanine + 2 L-valine in the cytoplasm. r_YMR149W_SP_degradation, no gene assigned.
- 27 H2O + 27 ATP + YMR264W_sp → 27 H+ + 27 phosphate + L-glutamate + L-methionine + 27 ADP + L-aspartate + L-glycine + L-arginine + L-serine + 3 L-isoleucine + L-threonine + 5 L-leucine + 2 L-lysine + 2 L-phenylalanine + 2 L-valine in the cytoplasm. r_YMR264W_SP_degradation, no gene assigned.
- 484 H2O + 484 ATP + YMR276W_subunit → 484 H+ + 484 phosphate + 13 L-glutamate + 23 L-methionine + 50 L-alanine + 27 L-glutamine + 484 ADP + 20 L-aspartate + 33 L-glycine + 13 L-arginine + 36 L-asparagine + 32 L-serine + 5 L-histidine + 10 L-isoleucine + 27 L-proline + 18 L-threonine + L-tryptophan + 5 L-tyrosine + 27 L-leucine + 8 L-lysine + 15 L-phenylalanine + 11 L-valine in the cytoplasm. r_YMR276W_subunit_degradation, no gene assigned.
- 27 H2O + 27 ATP + YNR026C_sp → 27 H+ + 27 phosphate + L-methionine + 3 L-alanine + 27 ADP + 2 L-glycine + 2 L-asparagine + L-serine + L-proline + L-threonine + 3 L-tyrosine + L-leucine + 2 L-lysine + 2 L-phenylalanine + 2 L-valine in the cytoplasm. r_YNR026C_SP_degradation, no gene assigned.
- 27 H2O + 27 ATP + YOL013C_sp → 27 H+ + 27 phosphate + L-glutamate + L-methionine + L-alanine + L-glutamine + 27 ADP + 2 L-arginine + L-asparagine + L-isoleucine + L-proline + 2 L-threonine + L-tyrosine + 3 L-leucine + L-lysine + L-phenylalanine + 4 L-valine in the cytoplasm. r_YOL013C_SP_degradation, no gene assigned.
- 24 H2O + 24 ATP + YOL031C_sp → 24 H+ + 24 phosphate + L-methionine + 2 L-alanine + 24 ADP + L-arginine + 4 L-serine + 3 L-isoleucine + L-proline + 4 L-leucine + L-lysine + 2 L-valine in the cytoplasm. r_YOL031C_SP_degradation, no gene assigned.
- 28 H2O + 28 ATP + YOR085W_sp → 28 H+ + 28 phosphate + L-methionine + 2 L-alanine + 28 ADP + L-glycine + L-asparagine + 2 L-serine + L-cysteine + L-histidine + L-proline + L-threonine + L-tryptophan + 4 L-leucine + 3 L-phenylalanine + 3 L-valine in the cytoplasm. r_YOR085W_SP_degradation, no gene assigned.
- 27 H2O + 27 ATP + YOR254C_sp → 27 H+ + 27 phosphate + 3 L-glutamate + L-methionine + L-alanine + 27 ADP + L-aspartate + L-glycine + L-asparagine + 2 L-serine + L-isoleucine + 2 L-proline + 3 L-threonine + L-tryptophan + 2 L-tyrosine + L-leucine + L-phenylalanine in the cytoplasm. r_YOR254C_SP_degradation, no gene assigned.
- 27 H2O + 27 ATP + YPL050C_sp → 27 H+ + 27 phosphate + L-methionine + 27 ADP + 2 L-arginine + 2 L-asparagine + 3 L-serine + L-isoleucine + 2 L-proline + L-tryptophan + L-tyrosine + 4 L-leucine + L-lysine + L-phenylalanine + 2 L-valine in the cytoplasm. r_YPL050C_SP_degradation, no gene assigned.
- 27 H2O + 27 ATP + YPL210C_sp → 27 H+ + 27 phosphate + L-glutamate + L-methionine + L-alanine + 3 L-glutamine + 27 ADP + 2 L-aspartate + 3 L-asparagine + 2 L-serine + L-isoleucine + L-threonine + 5 L-leucine + L-lysine in the cytoplasm. r_YPL210C_SP_degradation, no gene assigned.
- 27 H2O + 27 ATP + YPL218W_sp → 27 H+ + 27 phosphate + L-methionine + 2 L-alanine + 27 ADP + 2 L-aspartate + 3 L-glycine + L-arginine + L-asparagine + L-serine + L-isoleucine + 3 L-tryptophan + 3 L-leucine + 2 L-phenylalanine + L-valine in the cytoplasm. r_YPL218W_SP_degradation, no gene assigned.
- 778 H2O + 778 ATP + YPL243W_subunit → 778 H+ + 778 phosphate + 45 L-glutamate + 8 L-methionine + 33 L-alanine + 28 L-glutamine + 778 ADP + 34 L-aspartate + 20 L-glycine + 26 L-arginine + 41 L-asparagine + 43 L-serine + 4 L-cysteine + 11 L-histidine + 38 L-isoleucine + 15 L-proline + 35 L-threonine + 4 L-tryptophan + 26 L-tyrosine + 83 L-leucine + 61 L-lysine + 19 L-phenylalanine + 26 L-valine in the cytoplasm. r_YPL243W_subunit_degradation, no gene assigned.
- 27 H2O + 27 ATP + YPR037C_sp → 27 H+ + 27 phosphate + L-methionine + 3 L-alanine + L-glutamine + 27 ADP + 2 L-glycine + 2 L-arginine + L-serine + L-histidine + 5 L-isoleucine + L-leucine + 2 L-lysine + 2 L-valine in the cytoplasm. r_YPR037C_SP_degradation, no gene assigned.
- YAL025C_peptide → YAL025C_folding in the nucleus. YAL025C folding into n, no gene assigned.